Histidine metabolism in an organism or community that the file does not name
Subsystem of SRR9206196.asm1 (Gibbons-Lab/2021_microbiome_course_data), a genome-scale metabolic model of an organism or community that the file does not name. It holds 21 reactions and 15 genes.
The model file names no subsystems; reactions are grouped by the subsystem or pathway that their identifiers have in BiGG, VMH, KEGG or MetaCyc, so a group may be only a fragment of its pathway.

1. Allantoate amidinohydrolase  reversible, EC 3.5.3.4
   Allantoate + H2O ⇌ (-)-Ureidoglycolate + Urea  (cytosol)

2. N-Formyl-L-glutamate amidohydrolase, EC 3.5.1.68
   N-Formyl-L-glutamate + H2O → Formate + L-Glutamate + H+  (cytosol)

3. Histidinol-phosphate transaminase, EC 2.6.1.9
   L-Glutamate + 3-(Imidazol-4-yl)-2-oxopropyl phosphate → 2-Oxoglutarate + L-Histidinol phosphate  (cytosol)
   Genes: k141_181_30

4. Histidinol-phosphatase, EC 3.1.3.15
   H2O + L-Histidinol phosphate → L-Histidinol + Phosphate  (cytosol)
   Genes: k141_181_31 or k141_324_19

5. Histidinol dehydrogenase, cytosol, EC 1.1.1.23
   H2O + L-Histidinol + 2 Nicotinamide adenine dinucleotide → 3 H+ + L-Histidine + 2 Nicotinamide adenine dinucleotide - reduced  (cytosol)
   Genes: k141_181_29

6. Histidase r, EC 4.3.1.3
   L-Histidine → Ammonium + Urocanate  (cytosol)
   Genes: k141_276_15

7. Urocanase, EC 4.2.1.49
   H2O + Urocanate → 4-Imidazolone-5-propanoate  (cytosol)
   Genes: k141_276_14

8. 4 Imidazolone 5 propanoate propionase
   4-Imidazolone-5-propanoate + H2O → N-Formimino-L-glutamate  (cytosol)
   Genes: k141_276_16

9. N Formimino L glutamate formiminohydrolase
   H2O + N-Formimino-L-glutamate → Formamide + L-Glutamate  (cytosol)

10. Imidazolonepropionase, EC 3.5.2.7
   4-Imidazolone-5-propanoate + H2O → N-Formimidoyl-L-glutamate  (cytosol)
   Genes: k141_276_16

11. Formimidoyltransferase cyclodeaminase, EC 2.1.2.5, 4.3.1.4
   N-Formimidoyl-L-glutamate + 5,6,7,8-Tetrahydrofolate → 5-Formiminotetrahydrofolate + L-Glutamate  (cytosol)
   Genes: k141_276_13

12. Histidinol dehydrogenase, EC 1.1.1.23
   H2O + L-Histidinol + 2 Nicotinamide adenine dinucleotide → 3 H+ + L-Histidine + 2 Nicotinamide adenine dinucleotide - reduced  (cytosol)
   Genes: k141_181_29

13. Histidinol dehydrogenase step (Histidinal forming)
   L-Histidinol + Nicotinamide adenine dinucleotide ⇌ H+ + L-histidinal + Nicotinamide adenine dinucleotide - reduced  (cytosol)
   Genes: k141_181_29

14. Histidinol dehydrogenase (histidine forming)
   H2O + L-histidinal + Nicotinamide adenine dinucleotide → 2 H+ + L-Histidine + Nicotinamide adenine dinucleotide - reduced  (cytosol)
   Genes: k141_181_29

15. Phosphoribosylpyrophosphate synthetase, EC 2.7.6.1
   ATP + Alpha-D-Ribose 5-phosphate ⇌ AMP + H+ + 5-Phospho-alpha-D-ribose 1-diphosphate  (cytosol)
   Genes: k141_181_234

16. ATP phosphoribosyltransferase, EC 2.4.2.17
   ATP + 5-Phospho-alpha-D-ribose 1-diphosphate → Diphosphate + 1-(5-Phosphoribosyl)-ATP  (cytosol)
   Genes: k141_181_28

17. Phosphoribosyl-ATP pyrophosphatase, EC 3.6.1.31
   H2O + 1-(5-Phosphoribosyl)-ATP → H+ + Diphosphate + 1-(5-Phosphoribosyl)-AMP  (cytosol)
   Genes: k141_181_29 or k141_181_35 or k141_324_63

18. Phosphoribosyl-AMP cyclohydrolase, EC 3.5.4.19
   H2O + 1-(5-Phosphoribosyl)-AMP → 1-(5-Phosphoribosyl)-5-[(5-phosphoribosylamino)methylideneamino]imidazole-4-carboxamide  (cytosol)
   Genes: k141_181_29 or k141_181_35

19. 1-(5-phosphoribosyl)-5-[(5-phosphoribosylamino)methylideneamino)imidazole-4-carboxamide isomerase, EC 5.3.1.16
   1-(5-Phosphoribosyl)-5-[(5-phosphoribosylamino)methylideneamino]imidazole-4-carboxamide ⇌ 5-[(5-phospho-1-deoxyribulos-1-ylamino)methylideneamino]-1-(5-phosphoribosyl)imidazole-4-carboxamide  (cytosol)
   Genes: k141_181_33 or k141_181_34

20. Imidazole-glycerol-3-phosphate synthase, EC 2.4.2.-, 4.1.3.-
   L-Glutamine + 5-[(5-phospho-1-deoxyribulos-1-ylamino)methylideneamino]-1-(5-phosphoribosyl)imidazole-4-carboxamide → 5-Amino-1-(5-Phospho-D-ribosyl)imidazole-4-carboxamide + D-erythro-1-(Imidazol-4-yl)glycerol 3-phosphate + L-Glutamate + H+  (cytosol)
   Genes: k141_181_32 or k141_181_34 or (k141_181_32 and k141_181_34)

21. Imidazoleglycerol-phosphate dehydratase, EC 4.2.1.19
   D-erythro-1-(Imidazol-4-yl)glycerol 3-phosphate → H2O + 3-(Imidazol-4-yl)-2-oxopropyl phosphate  (cytosol)
   Genes: k141_181_31